AGORA2 Escherichia coli DEC1B: Exchange/demand reaction
Organism: Escherichia coli DEC1B
569 reactions and 115 genes.

1. Demand for ATP, Cytosolic
   ATP + Water → ADP + proton + hydrogenphosphate  (cytosol)

2. DNA replication
   → DNA replication  (cytosol)
   Genes: BC88_RS04440 and unknown gene and (WP_000059111.1 or BC88_RS04435) and unknown gene and BC88_RS07810 and BC88_RS11280 and unknown gene and BC88_RS07885 and unknown gene and BC88_RS20690 and unknown gene and BC88_RS03210 and (BC88_RS0126825 or BC88_RS02180) and unknown gene and BC88_RS17930 and BC88_RS21425 and (BC88_RS16780 or WP_001295576.1) and BC88_RS03910 and BC88_RS22685 and (WP_001281253.1 or BC88_RS12080) and unknown gene and (WP_000072060.1 or BC88_RS04450) and (WP_001244102.1 or BC88_RS07650 or BC88_RS04900 or WP_000918804.1 or WP_000844623.1)

3. Protein biosynthesis
   → Protein biosynthesis  (cytosol)
   Genes: BC88_RS18900 and BC88_RS15010 and BC88_RS06915 and BC88_RS04430 and BC88_RS06515 and BC88_RS07200 and BC88_RS14015 and BC88_RS06580 and BC88_RS06530 and BC88_RS06495 and (BC88_RS02325 or BC88_RS09010) and BC88_RS0123795 and BC88_RS23480 and unknown gene and BC88_RS01415 and BC88_RS05010 and BC88_RS02890 and BC88_RS06505 and BC88_RS09965 and BC88_RS15000 and BC88_RS07655 and BC88_RS06910 and BC88_RS21150 and BC88_RS05340 and BC88_RS18415 and unknown gene and BC88_RS06440 and BC88_RS15015 and (BC88_RS22180 or BC88_RS03205) and unknown gene and BC88_RS06565 and BC88_RS06590 and BC88_RS06510 and BC88_RS06560 and BC88_RS15410 and BC88_RS02885 and BC88_RS06600 and BC88_RS19075 and unknown gene and BC88_RS15020 and BC88_RS01410 and BC88_RS06520 and BC88_RS10245 and BC88_RS01405 and BC88_RS06480 and BC88_RS06435 and BC88_RS11345 and BC88_RS01115 and (BC88_RS22185 or BC88_RS06575) and BC88_RS0126105 and BC88_RS22665 and BC88_RS05345 and BC88_RS06540 and BC88_RS06550 and BC88_RS05015 and BC88_RS06545 and BC88_RS06490 and BC88_RS20680 and BC88_RS02880 and BC88_RS07095 and BC88_RS17980 and BC88_RS06500 and BC88_RS06260 and BC88_RS06535 and (WP_000004454.1 or BC88_RS06630) and BC88_RS06470 and BC88_RS15005 and BC88_RS06485 and BC88_RS10260 and BC88_RS06475 and BC88_RS22760 and BC88_RS14065 and BC88_RS06555 and BC88_RS07100 and BC88_RS06525 and BC88_RS10775 and BC88_RS06585

4. RNA transcription
   → RNA transcription  (cytosol)
   Genes: unknown gene and BC88_RS02875 and unknown gene and BC88_RS06595 and BC88_RS02870 and (BC88_RS07180 or WP_001031057.1) and unknown gene and BC88_RS07700 and BC88_RS11650 and (BC88_RS04425 or WP_000239730.1) and BC88_RS10545 and BC88_RS10255 and (WP_000437371.1 or BC88_RS07645)

Boundary reactions, cytosol, leaves the system: 4-Hydroxy-benzyl alcohol; 5-deoxyribose; 5-Methylthio-D-ribose; S-Adenosyl-4-methylthio-2-oxobutanoate; glycolaldehyde; Hydroquinone; Sodium; Biotin; 5-Deoxyadenosine; glycine betaine; KDO(2)-lipid IV(A) with laurate; [ThiS protein].

Boundary reactions, cytosol, both ways: 4,5-dihydroxy-2,3-pentanedione; Produced biomass; 5,6-Dimethylbenzimidazole; Sulfur; Thiocarboxy-[ThiS protein].

Boundary reactions, extracellular space, both ways: 1,5-Diaminopentane; 1-hydroxy S-ibuprofen; 1-hydroxy S-ibuprofen-glucuronide; 1-OH-midazolam-glucuronide; 1-OH-midazolam; 2-Demethylmenaquinone 8; 2-hydroxy-atorvastatin-acid / ortho-hydroxy-atorvastatin acid; 2-hydroxy-atorvastatin-acyl-glucuronide; 2-hydroxy-atorvastatin-lactone / ortho-hydroxy-atorvastatin lactone; 2-hydroxy-atorvastatin-lactone-glucuronide; 2-hydroxy-S-ibuprofen; 2-hydroxy S-ibuprofen-glucuronide; 2-Hydroxyphenylacetate; 2-Oxobutanoate; 2-Hydroxycarbamazepine; 2-Hydroxy Carbamazepine Glucuronide; 2-Hydroxymetronidazole; 2-Hydroxymetronidazole Glucuronide; 3-hydroxy S-ibuprofen; 3-hydroxy S-ibuprofen-glucuronide; 3-methoxy-acetaminophen; 3-Hydroxycarbamazepine; 3-Hydroxy Carbamazepine Glucuronide; 3-Hydroxydesloratadine; 3-Hydroxydesloratadine Glucuronide; 3-Hydroxy N-Desethylamiodarone (3-Hydroxy_MDEA) (M8); 3-Hydroxy N-Desethylamiodarone Glucuronide (3-Hydroxy_MDEA_Glc) (M15); 3-Hydroxymorphinan; 3-Hydroxymorphinan O-Glucuronide; 4-Aminobutanoate; 4-Aminobenzoate; 4-Dehydroxytempol; 4-Dehydroxytempol 1-O-Glucuronide; 4-OH-midazolam-glucuronide; 4-Hydroxydiclofenac; 4-Hydroxydiclofenac Glucuronide; 4-Hydroxybenzyl Ketoprofen; 4-Hydroxybenzyl Ketoprofen Glucuronide; 4-Hydroxy Levamisole (M1); 4-Hydroxy Levamisole Glucuronide; 4-Hydroxymethamphetamine; 4-Hydroxymethamphetamine Glucuronide; 4-Hydroxypropanolol; 4-Hydroxypropranolol Glucuronide; 4-Hydroxytriazolam; 4-Hydroxy Triazolam Glucuronide; 4-Hydroxyvoriconazole; 4-Hydroxyvoriconazole Glucuronide; 4-OH-midazolam; 5-Aminosalicylic Acid (Mesalamine); 5-Fluorouracil; 5-Methyltetrahydrofolate; 5-Hydroxy-Sulfapyridine; 5-Hydroxy-Sulfapyridine-O-Glucuronide; 5-hydroxy-fluvastatin; 5-hydroxy-fluvastatin-glucuronide; 6-beta-OH-gliclazide; 6-beta-OH-gliclazide-glucuronide; 6-hydroxy-fluvastatin; 6-hydroxy-fluvastatin-glucuronide; 7-beta-OH-gliclazide; 7-beta-OH-gliclazide-glucuronide; 7-Dehydrochenodeoxycholate; 3alpha,12alpha-Dihydroxy-7-oxo-5beta-cholanate; 7-hydroxy-Efavirenz; 7-hydroxy-Efavirenz Glucuronide; 8,14-Dihydroxyefavirenz; 8,14-Dihydroxyefavirenz Glucuronide; 8-hydroxy-Efavirenz; 8-hydroxy-Efavirenz Glucuronide; chenodeoxycholate; L-cysteate(1-); N-Hydroxylated Phenacetin; N-Hydroxylated Phenacetin Glucuronide; R-6-Hydroxywarfarin; R-6-Hydroxywarfarin Glucuronate; R-7-Hydroxywarfarin; R-7-Hydroxy Warfarin Glucuronate; R-8-Hydroxywarfarin; R-8-Hydroxywarfarin Glucuronate; S-4-Hydroxywarfarin; S-4-Hydroxywarfarin Glucuronate; S-6-Hydroxywarfarin; S-6-Hydroxywarfarin Glucuronate; Acetate; N-Acetyl-5-Aminosalicylic Acid; Acetyl 4-Aminobenzoylglycine; Acetyl 4-Aminobenzoylglycine Glucuronide; Acetoacetate; Acetaldehyde; N-acetyl-D-glucosamine; N-Acetylisoniazid; acetaminophen/ paracetamol; Acetaminophen Glucuronide; Acetaminophen glucuronide; Adenosine; Adenosylcobalamin; 2-Oxoglutarate; D-alanine; L-alanine; L-alanyl-L-aspartate; L-alanyl-L-glutamine; L-alanyl-L-glutamate; L-alanylglycine; L-alanyl-L-histidine; L-alanyl-L-leucine; L-alanyl-L-threonine; Allantoin; 4-Hydroxyalprazolam; 4-Hydroxyalprazolam Glucuronide; Alpha-Hydroxyalprazolam; Alpha-Hydroxyalprazolam Glucuronide; Desmethylalfentanil (AM14); Desmethylalfentanil Glucuronide (AM14 Glucuronide); AM1c (cyclosporine); AM1c-glucuronide (cyclosporine); N-(4-Hydroxyphenyl)Propanamide (AM5); N-(4-Hydroxyphenyl)Propanamide Glucuronide (AM5 Glucuronide); Desmethylnoralfentanil (AM6); Desmethylnoralfentanil Glucuronide (AM6 Glucuronide); Amiodarone; Carboxylamiodarone (M12); Carboxylamiodarone Glucuronide (M19); Amiodarone Glucuronide (M16); 4-Aminobenzoylglycine; 4-Aminobenzoylglycine Glucuronide; Oxidation Product Of M3 M6; Amantadine M6 Glucuronide; L-arabinose; Arbutin; L-arginine; L-asparagine; L-aspartate; atorvastatin-acid; atorvastatin-acyl-glucuronide / G2; atorvastatin-ether-glucuronide -G1; atorvastatin-lactone; atorvastatin-lactone-ether-glucuronide / G3; (Bis-(P-Hydroxyphenyl)-Pyridyl-2-Methane; Bis-(P-Hydroxy-Phenyl)-Pyridyl-2-Methane Glucuronide; BILR 355; BILR M10; BILR M12; BILR M14; BILR M15; BILR M16; BILR M7; Bosentan; Bosentan Glucuronide; Biotin.

Boundary reactions, extracellular space, both ways: Butyrate; butanesulfonate; benzoate; Benzoic Acid Glucuronide; Benzamide; calcium(2+); S-carboxy ibuprofen; S-carboxy ibuprofen glucuronide; Cob(I)alamin; Cob(II)alamin; Carbamazepine; Carbamazepine Glucuronide; Cadmium; CD6168; CD6168 Glucuronide; L-cysteinylglycine; Chloramphenicol; Chloramphenicol 3-Glucuronide; Choline; Cholate; Citrate; Chloride; Celecoxib; Carboxycelecoxib; Carboxycelecoxib Glucuronide; Celecoxib Glucuronide; Clopidogrel Carboxylic Acid; Clopidogrel Acyl-Beta-D-Glucuronide; Carbon dioxide; Co2+; L-Carnitine; cerivastatin-M1; cerivastatin-M23; cytosine; crotonobetaine; Cu2+; cerivastatin-M1-glucuronide; cerivastatin-M23-glucuronide; Cytidine; Deaminated Amiodarone (M5); Deaminated Amiodarone Glucuronide (M14); 2-deoxyadenosine; Diclofenac; Diclofenac Acyl Glucuronide; deoxycholic acid; Deoxycytidine; Di-N-Desethylamiodarone (DDEA); Di-N-Desethylamiodarone Glucuronide Conjugate (DDEA_Glc); Desmethylastemizole; Desmethylastemozole Glucuronide; Gemcitabine; 2,2-Difluorodeoxyuridine; glycochenodeoxycholate; Deoxyguanosine; 5,6-Dihydro-5-fluorouracil; Digoxin; Digoxin 16-Glucuronide; Deoxyinosine; Deleobuvir; Deleobuvir Glucuronide; Dimethylamine; Dimethyl sulfide; Dimethyl sulfoxide; 5-O-Desmethyl Donepezil; 6-O-Desmethyldonepezil; Donepezil Metabolite M11; Donepezil Metabolite M12; Donepezil Metabolite M13; Donepezil Metabolite M14; Donepezil Metabolite M9; Etravarine Dihydroxylated (M4, M5, M6); Etravarine Dihydroxylated Glucuronide; Dihydroxyvoriconazole; Dihydroxyvoriconazole Glucuronide; 2-deoxy-D-ribose; Deoxyuridine; Dextrorphan; Dextrorphan O-Glucuronide; Efavirenz; Efavirenz Glucuronide; Eltrombopag; Eltrombopag Glucuronide (M2); Eltrombopag M3 (Glucuronide Conjugate); Eltrombopag M4 (Glucuronide Conjugate); Estradiol c; 17beta-estradiol 3-glucosiduronic acid; Estriol c; 16-Glucuronide-estriol; Estrone cytosol; estrone 3-glucosiduronic acid; Ethanolamine; ethanesulfonate; Ethanol; Ezetimibe; Ezetimibe Glucuronide; formaldehyde; 5-Fluorocytosine; Fe2+; Fe3+; Ferrichrome; Folate; Formate; D-Fructose; D-Fructuronate; L-Fucose 1-phosphate; Fumarate; fluvastatin; fluvstatin-glucuronide; des-isopropyl-dihydro-fluvastatin-tetranor; des-isopropyl-dihydro-fluvastatin-tetranor-glucuronide; D-Glucose 6-phosphate; D-Galactose; D-Galactarate; D-Galactonate; galactitol; D-Galacturonate; D-Glucosamine; gamma-butyrobetaine; glycocholate; glucuronide-conjugate of 3-methoxy-acetaminophen; D-glucose; D-gluconate; D-glucarate(2-); D-glucuronate; L-glutamine; Galantamine; Galantamine Glucuronide; L-glutamate; Glycine; Glycyl-L-asparagine; Glycyl-L-aspartate; glycine betaine; Glycerol; Glycerol 3-phosphate; glycolate; Gly-Cys; Glycyl-L-glutamine; Glycyl-L-glutamate; Glycylleucine; Glycyl-L-methionine; Glycylphenylalanine; Glycylproline; Glycyl-L-tyrosine; Gemfibrozil; Gemfibrozil 1-O-Beta-Glucuronide; Gemfibrozil M1 (4-Ring Hydroxylated Metabolite); Gemfibrozil M2 (Benzyl Alcohol Metabolite); Gemfibrozil M3 (Benzoic Acid Metabolite); M3 Glucuronide; M2 Glucuronide.

Boundary reactions, extracellular space, both ways: M1 Glucuronide; Guanosine; glucuronide-thiomethyl-acetaminophen conjugate; proton; Hydrogen; Water; Hexadecanoate (n-C16:0); hexanesulfonate; Hg2+; L-histidine; Hesperetin; Hesperetin 3,7-Diglucuronide; Hesperetin 3-O-Glucuronide (Aglycone Of Hesperidin); Hesperetin 3-O-Sulfate; Hesperetin 3-O-Glucuronide 7-Sulfate; Hesperetin 7-O-Glucuronide (Aglycone Of Hesperidin); Hesperetin 7-O-Sulfate; Hesperetin 7-O-Glucuronide 3-Sulfate; Hypoxanthine; ibuprofen-S; ibuprofen acyl glucuronide; L-Idonate; L-isoleucine; Indomethacin; Indomethacin Glucuronide; indole-3-acetate; Indole; Inosine; Indinavir; Indanyl Glucuronide M1; Isethionic acid; Isoniazid; Isosorbide 5-Mononitrate; Isosorbide 5-Mononitrate 2-Beta-D-Glucuronide; potassium; Ketoprofen (2-(3-Benzoylphenyl)Propionic Acid); Ketoprofen Glucuronide; D-lactate; L-lactate; Lactulose; Lactose; L-leucine; Losartan-E3174/ losartan-M6; Losartan; Losartan-N1-glucuronide; Losartan-M4 (glucuronide derivative); Losartan-N2-glucuronide / Losartan-M7; L-lysine; L-malate; Maltose; Maltohexaose; maltotriose; D-Mannose; D-Mannose 6-phosphate; mannotriose (beta-1,4); Midazolam; Midazolam Glucuronide; Midazolam-Glucuronide; methanol; D-Methionine; L-methionine; L-methionyl-L-alanine; L-methionine-R-sulfoxide; L-Methionine Sulfoxide; magnesium; Misonidazole; Misonidazole Glucuronide; Mn2+; D-Mannitol; 3-(n-Morpholino)Propanesulfonic Acid; Menaquinone 7; Menaquinone 8; Morphine; Morphine 3-Glucuronide; Morphine 6-Glucuronide; methanesulfonate; Metronidazole; Metronidazole Beta-D-Glucuronide; Sodium; Nicotinate; Nicotinamide; Ammonium; NMN; Nitrite; Nitrate; Nisoldipine (M5); Nisoldipine (M5) Glucuronide; Norverapamil; Norverapamil Glucuronide; O2; octadecanoate (n-C18:0); O-Desmethylepigalantamine; O-Desmethylepigalantamine Glucuronide; O-Desmethylgalantamine; O-Desmethylgalantamine Glucuronide; Etravarine Monohydroxylated (M1, M2, M3); Etravarine Monohydroxylated Glucuronide (M7); P-Hydroxyphenobarbital; Phenobarbital O-Glucuronide; Ornithine; oxalate(2-); phenylacetate; Lead; p-Cresol; L-phenylalanine; Protoheme; p-hydroxyphenylpropionic acid; 3-(3-Hydroxyphenyl)Propionate Glucuronide; Phenacetin Glucuronide; hydrogenphosphate; Pimelate; (R)-Pantothenate; Propionate; Diphosphate; Phenylpropanoate; L-proline; Probenecid; Probenecid Acyl Beta-D-Glucuronide; Prontosil; Prontosil Glucuronide; Propranolol; Propranolol Glucuronide; Paroxetine Mi; Paroxetine Mii; Paroxetine Mii Glucuronide; Paroxetine Mi Glucuronide; Putrescine; pitavastatin; pitavastatin-glucuronide; pravastatin; pravastatin glucuronide; Pyridoxamine; Pyridoxal; Pyridoxine; R406; Lactam N-Glucuronide Of R406; R529; Glucuronide R529; R788 (Fostamatinib); Regorafenib; regorafenib-N-ß-glucuronide; Repaglinide; Repaglinide Acyl-Beta-D-Glucuronide; D-ribose; Riboflavin; L-Rhamnose; SKF 104557 (N-Despropyl Ropinirole); SKF 104557 Carbamyl Glucuronide; SKF 96990; SKF 96990 Glucuronide.

Boundary reactions, extracellular space, both ways: Hydroxy Ropinirole; SKF 89124 Glucuronide; rosuvastatin; rosuvastatin-glucuronide; Salicin; Sb-611855 (Intermediate Of M3); Sb_Y (Intermediate Of M4); D-glucitol; SCH 488128; SCH 57871; SCH 57871 Glucuronide; selenate; selenite; D-serine; L-serine; Nw 1689 (N-Dealkylated Safinamide); Nw 1689 Acyl Glucuronide; Sulfathiazole; Sulfathiazole Glucuronide; Siroheme; simvastatin-acyl-glucuronide; 2-Sulfamoylacetylphenol; 2-Sulfamoylacetylphenol Glucuronide; simvastatin dihydroxy acid form; SN-38; SN38 glucuronide; sulfate; Spermidine; Sulfinpyrazone; Sulfinpyrazone Glucuronide; Sulfinpyrazone Sulfone; Sulfinpyrazone Sulfone Glucuronide; Sitagliptin; Sitagliptin M3 (Ether Glucuronide Conjugate Of A Hydroxylated Derivative); Sitagliptin M4 (N-Carbomyl Glucuronide Conjugate); Stachyose; Succinate; Sucrose; sulfoacetate; D-Tagaturonate; N-(2-Methyl-3-Chlorophenyl)-Anthranilic Acid; Taurine; taurocholate; taurochenodeoxycholate; Taurodeoxycholic acid; Troglitazone; Troglitazone Glucuronide; 5,6,7,8-Tetrahydrofolate; Thiamin; L-threonine; thiomethyl-sulphoxide-conjugate-acetaminophen; Thymidine; Tolfenamic Acid; Tolfenamic Acid 1A; Tolfenamic Acid 1B; Tolfenamic Acid 1X; Tolfenamic Acid 2; Tolfenamic Acid 2A; Tolfenamic Acid 3; Tolfenamic Acid 4; N-(2-Hydroxymethyl-3-Chlorophenyl)-Anthranilic Acid; N-(2-Hydroxymethyl-3-Chloro-4-Hydroxyphenyl)-Anthranilic Acid; N-(2-Formyl-3-Chlorophenyl) Anthranilic Acid; N-(2-Methyl-3- Chloro-4-Hydroxyphenyl)-Anthranilic Acid; Tolfenamic Acid M4A; N-(2-Methyl-3-Chloro-5-Hydroxyphenyl)-Anthranilic Acid; Tolfenamic Acid M5A; Tolfenamic Acid M5B; N-(2-Carboxy-3-Chlorophenyl)-Anthranilic Acid; N-(2-Methyl-3-Chloro-4-Metoxyphenyl)-Anthranilic Acid; Telmisartan; Telmisartan Glucuronide; trimethylamine; thiomethyl-conjugate-acetaminophen; Trimethylamine N-oxide; Tolcapone; Tolcapone N-Acetyl Amino Metabolite; Tolcapone N-Acetyl Amino Glucuronide; Tolcapone Amine Derivative; Tolcapone Amine Glucuronide; Tolcapone 3-Beta-D-Glucuronide; Tempol 1-O-Glucuronide And 4-O-Glucoside; Tempol 4-O-Glucoside; Tempol 4-O-Glucuronide; Tempol Hydroxylamine; Trehalose; L-tryptophan; thiomethyl-sulphoxide-acetaminophen-glucuronide; thiosulfate(2-); tetradecanoate (n-C14:0); L-tyrosine; uracil; Uridine; L-valine; Xanthine; xanthosine; aldehydo-D-xylose; Zinc.